One subsystem of Path2Models BMID000000141724, a genome-scale metabolic model of Methylomonas methanica (strain MC09): 31 reactions and 47 genes.
The model assigns no subsystems; reactions are grouped by the KEGG pathway of their KEGG reaction, so a group may be only a fragment of its pathway. Arrows are two-way because the pipeline did not curate directions.

reaction | equation | compartment | EC | gene rule | PMID
ATP:L-aspartate 4-phosphotransferase | ATP + L-aspartate(1-) ⇌ 4-phosphonato-L-aspartic acid(2-) + ADP | intracellular | 2.7.2.4 | Metme_0764 or MetaCyc_GH4A_778_MONOMER or MetaCyc_GH4A_2298_MONOMER | -
L-Aspartate-4-semialdehyde:NADP+ oxidoreductase (phosphorylating) | H(+) + 4-phosphonato-L-aspartic acid(2-) + NADPH ⇌ L-aspartate 4-semialdehyde + NADP(+) + phosphate | intracellular | 1.2.1.11 | Metme_4023 or MetaCyc_GH4A_4065_MONOMER | -
L-Homoserine:NAD+ oxidoreductase | H(+) + NADH(2-) + L-aspartate 4-semialdehyde ⇌ L-homoserine zwitterion + NAD(+) | intracellular | 1.1.1.3 | Metme_2838 | -
L-homoserine:NADP+ oxidoreductase | H(+) + L-aspartate 4-semialdehyde + NADPH ⇌ L-homoserine zwitterion + NADP(+) | intracellular | 1.1.1.3 | Metme_2838 or MetaCyc_GH4A_2863_MONOMER | -
ATP:L-homoserine O-phosphotransferase | H(+) + O-phosphonato-L-homoserine(2-) + ADP ⇌ ATP + L-homoserine zwitterion | intracellular | 2.7.1.39 | - | -
D-Glycerate:NADP+ 2-oxidoreductase | H(+) + 3-hydroxypyruvate + NADPH ⇌ D-glycerate + NADP(+) | intracellular | 1.1.1.79, 1.1.1.81, 1.1.1.92 | Metme_2716 | -
D-Glycerate:NAD+ 2-oxidoreductase | H(+) + NADH(2-) + 3-hydroxypyruvate ⇌ D-glycerate + NAD(+) | intracellular | 1.1.1.26, 1.1.1.29, 1.1.1.79, 1.1.1.81 | Metme_2716 | -
ATP:(R)-glycerate 3-phosphotransferase | H(+) + 3-phospho-D-glycerate + ADP ⇌ D-glycerate + ATP | intracellular | 2.7.1.31 | MetaCyc_GH4A_2741_MONOMER | -
3-Phospho-D-glycerate:NAD+ 2-oxidoreductase | H(+) + NADH(2-) + 3-phospho-hydroxypyruvate ⇌ 3-phospho-D-glycerate + NAD(+) | intracellular | 1.1.1.95 | Metme_1484 or MetaCyc_GH4A_1505_MONOMER | -
2-Phospho-D-glycerate 2,3-phosphomutase | 3-phospho-D-glycerate ⇌ 2-phospho-D-glycerate | intracellular | 5.4.2.1, 5.4.2.4 | Metme_1353 or Metme_2750 or MetaCyc_GH4A_61_MONOMER or MetaCyc_GH4A_1374_MONOMER or MetaCyc_GH4A_2775_MONOMER | -
dihydrolipoylprotein:NAD+ oxidoreductase | H(+) + NADH(2-) + lipoylprotein ⇌ dihydrolipoylprotein + NAD(+) | intracellular | 1.8.1.4 | Metme_4454 | -
S-aminomethyldihydrolipoylprotein:(6S)-tetrahydrofolate aminomethyltransferase (ammonia-forming) | NH4(+) + dihydrolipoylprotein + (6R)-5,10-methylenetetrahydrofolate ⇌ (6S)-5,6,7,8-tetrahydrofolate + S(8)-aminomethyldihydrolipoylprotein | intracellular | 2.1.2.10 | Metme_2179 or Metme_2717 | -
glycine:lipoylprotein oxidoreductase (decarboxylating and acceptor-aminomethylating) | CO(2) + S(8)-aminomethyldihydrolipoylprotein ⇌ glycine + lipoylprotein | intracellular | 1.4.4.2 | Metme_2180 | -
L-Serine:glyoxylate aminotransferase | L-serine + glyoxylate ⇌ glycine + 3-hydroxypyruvate | intracellular | 2.6.1.45 | Metme_2697 or Metme_2717 or MetaCyc_GH4A_2722_MONOMER | -
L-Allothreonine acetaldehyde-lyase | glycine + acetaldehyde ⇌ L-allothreonine zwitterion | intracellular | 4.1.2.48, 4.1.2.49, 4.1.2.5 | Metme_0476 | -
5,10-Methylenetetrahydrofolate:glycine hydroxymethyltransferase | (6R)-5,10-methylenetetrahydrofolate + H2O + glycine ⇌ L-serine + (6S)-5,6,7,8-tetrahydrofolate | intracellular | 2.1.2.1 | Metme_2717 or Metme_2179 or MetaCyc_GH4A_2742_MONOMER | -
L-Serine:pyruvate aminotransferase | pyruvate + L-serine ⇌ L-alanine zwitterion + 3-hydroxypyruvate | intracellular | 2.6.1.51 | Metme_2697 | -
O-phospho-L-serine phosphohydrolase | H2O + O-phospho-L-serine ⇌ L-serine + phosphate | intracellular | 3.1.3.2, 3.1.3.26, 3.1.3.3, 3.1.3.8 | Metme_1485 or MetaCyc_GH4A_1506_MONOMER | -
L-serine ammonia-lyase | NH4(+) + pyruvate ⇌ L-serine | intracellular | 4.2.1.13, 4.3.1.15, 4.3.1.17, 4.3.1.19 | Metme_2546 or Metme_1135 or MetaCyc_GH4A_2569_MONOMER | -
CDP-diacylglycerol:L-serine 3-phosphatidyltransferase | H(+) + CMP + 3-sn-phosphatidyl-L-serine ⇌ a CDP-diacylglycerol + L-serine | intracellular | 2.7.8.8 | Metme_0946 or MetaCyc_GH4A_967_MONOMER | -
L-serine hydro-lyase [adding 1-C-(indol-3-yl)glycerol 3-phosphate; L-tryptophan and glyceraldehyde-3-phosphate-forming] | H2O + D-glyceraldehyde 3-phosphate + L-tryptophan zwitterion ⇌ L-serine + (1S,2R)-1-C-(indol-3-yl)glycerol 3-phosphate(2-) | intracellular | 4.2.1.20 | Metme_0605 or Metme_0606 or MetaCyc_GH4A_613_MONOMER or MetaCyc_GH4A_614_MONOMER | -
L-threonine acetaldehyde-lyase (glycine-forming) | glycine + acetaldehyde ⇌ L-threonine zwitterion | intracellular | 4.1.2.48, 4.1.2.5 | Metme_0476 or MetaCyc_GH4A_484_MONOMER | -
L-threonine ammonia-lyase (2-oxobutanoate-forming) | NH4(+) + 2-oxobutanoate ⇌ L-threonine zwitterion | intracellular | 4.3.1.19 | Metme_1135 or MetaCyc_GH4A_1158_MONOMER | -
O-phospho-L-homoserine phosphate-lyase (adding water;L-threonine-forming) | O-phosphonato-L-homoserine(2-) + H2O ⇌ L-threonine zwitterion + phosphate | intracellular | 4.2.3.1, 4.2.99.2 | Metme_2837 or MetaCyc_GH4A_2862_MONOMER | -
L-threonine:NAD+ oxidoreductase | 2 H(+) + NADH(2-) + L-2-amino-3-oxobutanoate ⇌ L-threonine zwitterion + NAD(+) | intracellular | 1.1.1.103 | MetaCyc_GH4A_3195_MONOMER | -
Glycine:2-oxoglutarate aminotransferase | 2-oxoglutarate + glycine ⇌ glyoxylate + L-glutamate | intracellular | 2.6.1.4, 2.6.1.44 | Metme_2697 | -
3-Phosphoserine:2-oxoglutarate aminotransferase | 2-oxoglutarate + O-phospho-L-serine ⇌ 3-phospho-hydroxypyruvate + L-glutamate | intracellular | 2.6.1.52 | Metme_1877 or Metme_3984 or MetaCyc_GH4A_1900_MONOMER or MetaCyc_GH4A_4026_MONOMER | -
Glycine:ferricytochrome-c oxidoreductase (deaminating) | H2O + 2 ferricytochrome c + glycine ⇌ 2 H(+) + NH4(+) + 2 ferrocytochrome c + glyoxylate | intracellular | 1.4.2.1 | Metme_2697 | -
glycine:oxygen oxidoreductase (deaminating) | H2O + glycine + dioxygen ⇌ NH4(+) + hydrogen peroxide + glyoxylate | intracellular | 1.4.3.19, 1.4.3.3 | Metme_2697 | -
aminoacetone:oxygen oxidoreductase(deaminating) | NH4(+) + hydrogen peroxide + methylglyoxal ⇌ ammonioacetone + H2O + dioxygen | intracellular | 1.4.3.21, 1.4.3.4 | Metme_2209 | -
Trimethylaminoacetate:L-homosysteine S-methyltransferase | homocysteine zwitterion + betaine ⇌ N,N-dimethylglycine zwitterion + L-methionine zwitterion | intracellular | 2.1.1.5 | Metme_3116 or Metme_4529 | -

Genes: Metme_1353, Metme_2750, MetaCyc_GH4A_61_MONOMER, MetaCyc_GH4A_1374_MONOMER, MetaCyc_GH4A_2775_MONOMER, Metme_2697, Metme_2717, MetaCyc_GH4A_2722_MONOMER, Metme_1484, MetaCyc_GH4A_1505_MONOMER, Metme_0476, Metme_0764, MetaCyc_GH4A_778_MONOMER, MetaCyc_GH4A_2298_MONOMER, Metme_1877, Metme_3984, MetaCyc_GH4A_1900_MONOMER, MetaCyc_GH4A_4026_MONOMER, Metme_1485, MetaCyc_GH4A_1506_MONOMER, Metme_2179, MetaCyc_GH4A_2742_MONOMER, Metme_1135, MetaCyc_GH4A_1158_MONOMER, MetaCyc_GH4A_484_MONOMER, Metme_2837, MetaCyc_GH4A_2862_MONOMER, Metme_4023, MetaCyc_GH4A_4065_MONOMER, Metme_2546, MetaCyc_GH4A_2569_MONOMER, Metme_2180, Metme_2838, MetaCyc_GH4A_2863_MONOMER, Metme_2209, Metme_2716, Metme_4454, Metme_0946, MetaCyc_GH4A_967_MONOMER, Metme_0605, Metme_0606, MetaCyc_GH4A_613_MONOMER, MetaCyc_GH4A_614_MONOMER, Metme_3116, Metme_4529, MetaCyc_GH4A_3195_MONOMER, MetaCyc_GH4A_2741_MONOMER

Subsystem: Glycine, serine and threonine metabolism